Cardiolipin Biosynthesis CL(18:0/18:1(9Z)/20:4(8Z,11Z,14Z,17Z)/20:4(8Z,11Z,14Z,17Z)) (SMP0099158, PW100181)

Organism: Drosophila melanogaster
Category: Metabolite Pathway / Metabolic

Description:
Cardiolipin (CL) is an important component of the inner mitochondrial membrane where it constitutes about 20% of the total lipid composition. It is essential for the optimal function of numerous enzymes that are involved in mitochondrial energy metabolism (Wikipedia). Cardiolipin biosynthesis occurs mainly in the mitochondria, but there also exists an alternative synthesis route for CDP-diacylglycerol that takes place in the endoplasmic reticulum. This second route may supplement this pathway. All membrane-localized enzymes are coloured dark green in the image. First, dihydroxyacetone phosphate (or glycerone phosphate) from glycolysis is used by the cytosolic enzyme glycerol-3-phosphate dehydrogenase [NAD(+)] to synthesize sn-glycerol 3-phosphate. Second, the mitochondrial outer membrane enzyme glycerol-3-phosphate acyltransferase esterifies an acyl-group to the sn-1 position of sn-glycerol 3-phosphate to form 1-acyl-sn-glycerol 3-phosphate (lysophosphatidic acid or LPA). Third, the enzyme 1-acyl-sn-glycerol-3-phosphate acyltransferase converts LPA into phosphatidic acid (PA or 1,2-diacyl-sn-glycerol 3-phosphate) by esterifying an acyl-group to the sn-2 position of the glycerol backbone. PA is then transferred to the inner mitochondrial membrane to continue cardiolipin synthesis. Fourth, magnesium-dependent phosphatidate cytidylyltransferase catalyzes the conversion of PA into CDP-diacylglycerol. Fifth, CDP-diacylglycerol--glycerol-3-phosphate 3-phosphatidyltransferase synthesizes phosphatidylglycerophosphate (PGP). Sixth, phosphatidylglycerophosphatase and protein-tyrosine phosphatase dephosphorylates PGP to form phosphatidylglycerol (PG). Last, cardiolipin synthase catalyzes the synthesis of cardiolipin by transferring a phosphatidyl group from a second CDP-diacylglycerol to PG. It requires a divalent metal cation cofactor.

Reactions and transport:
1. NADH + Dihydroxyacetone phosphate + Hydrogen Ion => NAD + Glycerol 3-phosphate; catalyst: Glycerol-3-phosphate dehydrogenase [NAD(+)], cytoplasmic (Gpdh)
2. Stearoyl-CoA + Glycerol 3-phosphate => Coenzyme A + LPA(18:0/0:0); catalyst: BcDNA.GH07066 (mino)
3. LPA(18:0/0:0) + Oleoyl-CoA => Coenzyme A + PA(18:0/18:1(9Z)); catalyst: 1-acyl-sn-glycerol-3-phosphate acyltransferase (Agpat1)
4. Transport: PA(18:0/18:1(9Z)) [Mitochondrial Outer Membrane] => PA(18:0/18:1(9Z)) [Mitochondrial Inner Membrane]
5. Cytidine triphosphate + PA(18:0/18:1(9Z)) => CDP-DG(18:0/18:1(9Z)) + Pyrophosphate; catalyst: Phosphatidate cytidylyltransferase (CdsA-RA); EC 2.7.7.41
6. CDP-DG(18:0/18:1(9Z)) + Glycerol 3-phosphate => Cytidine monophosphate + PGP(18:0/18:1(9Z)); catalyst: CDP-diacylglycerol--glycerol-3-phosphate 3-phosphatidyltransferase (PL D); EC 2.7.8.5
7. Water + PGP(18:0/18:1(9Z)) => PG(18:0/18:1(9Z)) + Phosphate; catalyst: Phosphatidylglycerophosphatase and protein-tyrosine phosphatase 1 (PTPMT1)
8. PG(18:0/18:1(9Z)) + CDP-DG(20:4(8Z,11Z,14Z,17Z)/20:4(8Z,11Z,14Z,17Z)) => Cytidine monophosphate + CL(18:0/18:1(9Z)/20:4(8Z,11Z,14Z,17Z)/20:4(8Z,11Z,14Z,17Z)); catalyst: Probable cardiolipin synthase (CMP-forming) (CLS)

Linked pathways:
Glycolysis via Dihydroxyacetone phosphate

Proteins:
Phosphatidate cytidylyltransferase (CdsA-RA, B6IDT4); BcDNA.GH07066 (mino, Q9Y137); 1-acyl-sn-glycerol-3-phosphate acyltransferase (Agpat1, Q9VYJ4); Glycerol-3-phosphate dehydrogenase [NAD(+)], cytoplasmic (Gpdh, Q9VML0); CDP-diacylglycerol--glycerol-3-phosphate 3-phosphatidyltransferase (PL D, Q9VE36); Phosphatidylglycerophosphatase and protein-tyrosine phosphatase 1 (PTPMT1, Q9VCI6); Probable cardiolipin synthase (CMP-forming) (CLS, Q9VBN4)

Metabolites:
CDP-DG(18:0/18:1(9Z)); CDP-DG(20:4(8Z,11Z,14Z,17Z)/20:4(8Z,11Z,14Z,17Z)); CL(18:0/18:1(9Z)/20:4(8Z,11Z,14Z,17Z)/20:4(8Z,11Z,14Z,17Z)); Coenzyme A; Cytidine monophosphate; Cytidine triphosphate; Dihydroxyacetone phosphate; Glycerol 3-phosphate; Hydrogen Ion; LPA(18:0/0:0); NAD; NADH; Oleoyl-CoA; PA(18:0/18:1(9Z)); PG(18:0/18:1(9Z)); PGP(18:0/18:1(9Z)); Phosphate; Pyrophosphate; Stearoyl-CoA; Water

References:
PMID 21676256, PMID 22409430, PMID 21985965, PMID 10731132, PMID 12537568, PMID 12537572